Pathway: Biosynthesis of amino acids - Wolbachia endosymbiont of Cimex lectularius
KEGG pathway wcl01230
Organism: Wolbachia endosymbiont of Cimex lectularius (Prokaryotes > Bacteria > Alphaproteobacteria > Wolbachia)
Derived from the reference map by orthology, which does not show that the pathway is active here.
Class: Pathway map

This map presents a modular architecture of the biosynthesis pathways of twenty amino acids, which may be viewed as consisting of the core part and its extensions. The core part is the KEGG module for conversion of three-carbon compounds from glyceraldehyde-3P to pyruvate, together with the pathways around serine and glycine. This KEGG module is the most conserved one in the KEGG MODULE database and is found in almost all the completely sequenced genomes. The extensions are the pathways containing the reaction modules RM001, RM033, RM032, and RM002 for biosynthesis of branched-chain amino acids (left) and basic amino acids (bottom), and the pathways for biosynthesis of histidine and aromatic amino acids (top right). It is interesting to note that the so-called essential amino acids that cannot be synthesized in human and other organisms generally appear in these extensions. Furthermore, the bottom extension of basic amino acids appears to be most divergent containing multiple pathways for lysine biosynthesis and multiple gene sets for arginine biosynthesis.

Citrate cycle, first carbon oxidation, oxaloacetate => 2-oxoglutarate (module M00010, complete in this genome):
Step 1: Oxaloacetate + Acetyl-CoA => Citrate. Citrate + CoA <=> Acetyl-CoA + H2O + Oxaloacetate (R00351, EC 2.3.3.1). Catalysed by citrate synthase: gltA (WCLE_00370).
Step 2: Citrate => Isocitrate. Citrate <=> cis-Aconitate + H2O (R01325, EC 4.2.1.3). Catalysed by aconitate hydratase: acnA (WCLE_00150). Then: Isocitrate <=> cis-Aconitate + H2O (R01900, EC 4.2.1.3). Catalysed by aconitate hydratase: acnA. Alternatively: Citrate <=> Isocitrate (R01324, EC 4.2.1.3). Catalysed by aconitate hydratase: acnA.
Step 3: Isocitrate => 2-Oxoglutarate. Isocitrate + NADP+ <=> Oxalosuccinate + NADPH + H+ (R01899, EC 1.1.1.42). Catalysed by isocitrate dehydrogenase: icd (WCLE_001150). Then: Oxalosuccinate <=> 2-Oxoglutarate + CO2 (R00268, EC 1.1.1.42). Catalysed by isocitrate dehydrogenase: icd. Alternatively: Isocitrate + NADP+ <=> 2-Oxoglutarate + CO2 + NADPH + H+ (R00267, EC 1.1.1.42). Catalysed by isocitrate dehydrogenase: icd.

Lysine biosynthesis, succinyl-DAP pathway, aspartate => lysine (module M00016, partly present):
Step 1: L-Aspartate => 4-Phospho-L-aspartate. ATP + L-Aspartate <=> ADP + 4-Phospho-L-aspartate (R00480, EC 2.7.2.4). Catalysed by aspartate kinase: lysC (WCLE_00310).
Step 2: 4-Phospho-L-aspartate => L-Aspartate 4-semialdehyde. L-Aspartate 4-semialdehyde + Orthophosphate + NADP+ <=> 4-Phospho-L-aspartate + NADPH + H+ (R02291, EC 1.2.1.11). Catalysed by aspartate-semialdehyde dehydrogenase: asd (WCLE_010300).
Step 3: L-Aspartate 4-semialdehyde => (2S,4S)-4-Hydroxy-2,3,4,5-tetrahydrodipicolinate. L-Aspartate 4-semialdehyde + Pyruvate <=> (2S,4S)-4-Hydroxy-2,3,4,5-tetrahydrodipicolinate + H2O (R10147, EC 4.3.3.7). Catalysed by 4-hydroxy-tetrahydrodipicolinate synthase: dapA (WCLE_010620).
Step 4: (2S,4S)-4-Hydroxy-2,3,4,5-tetrahydrodipicolinate => 2,3,4,5-Tetrahydrodipicolinate. 2,3,4,5-Tetrahydrodipicolinate + NAD+ + H2O <=> (2S,4S)-4-Hydroxy-2,3,4,5-tetrahydrodipicolinate + NADH + H+ (R04198, EC 1.17.1.8). Catalysed by 4-hydroxy-tetrahydrodipicolinate reductase: dapB (WCLE_00790). Alternatively: 2,3,4,5-Tetrahydrodipicolinate + NADP+ + H2O <=> (2S,4S)-4-Hydroxy-2,3,4,5-tetrahydrodipicolinate + NADPH + H+ (R04199, EC 1.17.1.8). Catalysed by 4-hydroxy-tetrahydrodipicolinate reductase: dapB.
Step 5: 2,3,4,5-Tetrahydrodipicolinate => N-Succinyl-2-L-amino-6-oxoheptanedioate. Succinyl-CoA + 2,3,4,5-Tetrahydrodipicolinate + H2O <=> CoA + N-Succinyl-2-L-amino-6-oxoheptanedioate (R04365, EC 2.3.1.117). Catalysed by 2,3,4,5-tetrahydropyridine-2,6-dicarboxylate N-succinyltransferase: dapD (WCLE_006710).
Step 6: N-Succinyl-2-L-amino-6-oxoheptanedioate => N-Succinyl-LL-2,6-diaminoheptanedioate. N-Succinyl-LL-2,6-diaminoheptanedioate + 2-Oxoglutarate <=> N-Succinyl-2-L-amino-6-oxoheptanedioate + L-Glutamate (R04475, EC 2.6.1.17). Catalysed by acetylornithine/N-succinyldiaminopimelate aminotransferase: argD (WCLE_004260), argD (WCLE_009450).
Step 7: N-Succinyl-LL-2,6-diaminoheptanedioate => LL-2,6-Diaminoheptanedioate. N-Succinyl-LL-2,6-diaminoheptanedioate + H2O <=> Succinate + LL-2,6-Diaminoheptanedioate (R02734, EC 3.5.1.18). Catalysed by succinyl-diaminopimelate desuccinylase: dapE (WCLE_001030).
Step 8: LL-2,6-Diaminoheptanedioate <=> meso-2,6-Diaminoheptanedioate (R02735, EC 5.1.1.7). Catalysed by diaminopimelate epimerase: dapF (WCLE_005110).
Step 9: meso-2,6-Diaminoheptanedioate => L-Lysine. Reaction R00451. No gene is listed for this step.

Glycolysis, core module involving three-carbon compounds (module M00002, partly present):
Step 1: Glycerone phosphate <=> D-Glyceraldehyde 3-phosphate. D-Glyceraldehyde 3-phosphate <=> Glycerone phosphate (R01015, EC 5.3.1.1). Catalysed by triosephosphate isomerase (TIM): tpiA (WCLE_005750).
Step 2: D-Glyceraldehyde 3-phosphate <=> 3-Phospho-D-glyceroyl phosphate. D-Glyceraldehyde 3-phosphate + Orthophosphate + NAD+ <=> 3-Phospho-D-glyceroyl phosphate + NADH + H+ (R01061, EC 1.2.1.12). Catalysed by glyceraldehyde 3-phosphate dehydrogenase (phosphorylating): gap (WCLE_003940).
Step 3: 3-Phospho-D-glyceroyl phosphate <=> 3-Phospho-D-glycerate. ATP + 3-Phospho-D-glycerate <=> ADP + 3-Phospho-D-glyceroyl phosphate (R01512, EC 2.7.2.3). Catalysed by phosphoglycerate kinase: pgk (WCLE_005530).
Step 4: 3-Phospho-D-glycerate <=> 2-Phospho-D-glycerate. 2-Phospho-D-glycerate <=> 3-Phospho-D-glycerate (R01518, EC 5.4.2.12). Catalysed by 2,3-bisphosphoglycerate-independent phosphoglycerate mutase: gpmI (WCLE_011670).
Step 5: 2-Phospho-D-glycerate <=> Phosphoenolpyruvate. 2-Phospho-D-glycerate <=> Phosphoenolpyruvate + H2O (R00658, EC 4.2.1.11). Catalysed by enolase 1/2/3: eno (WCLE_011290).
Step 6: Phosphoenolpyruvate => Pyruvate. Reaction R00200. No gene is listed for this step.

Pentose phosphate pathway, non-oxidative phase, fructose-6P => ribose-5P (module M00007, partly present):
Step 1: D-Fructose 6-phosphate + D-Glyceraldehyde 3-phosphate <=> D-Erythrose 4-phosphate + D-Xylulose 5-phosphate (R01067, EC 2.2.1.1). Catalysed by transketolase: tkt (WCLE_007140).
Step 2: D-Erythrose 4-phosphate + D-Fructose 6-phosphate <=> Sedoheptulose 7-phosphate + D-Glyceraldehyde 3-phosphate. Sedoheptulose 7-phosphate + D-Glyceraldehyde 3-phosphate <=> D-Erythrose 4-phosphate + D-Fructose 6-phosphate (R08575, EC 2.2.1.2). Catalysed by transaldolase: tal (WCLE_005990).
Step 3: Sedoheptulose 7-phosphate + D-Glyceraldehyde 3-phosphate <=> D-Ribose 5-phosphate + D-Xylulose 5-phosphate (R01641, EC 2.2.1.1). Catalysed by transketolase: tkt.
Step 4: D-Xylulose 5-phosphate <=> D-Ribulose 5-phosphate. D-Ribulose 5-phosphate <=> D-Xylulose 5-phosphate (R01529, EC 5.1.3.1). Catalysed by ribulose-phosphate 3-epimerase: rpe (WCLE_011390).
Step 5: D-Ribulose 5-phosphate <=> D-Ribose 5-phosphate. Reaction R01056. No gene is listed for this step.

Further reactions:
- L-Cystathionine => L-Homocysteine. L-Cystathionine + H2O <=> L-Homocysteine + Ammonia + Pyruvate (R01286, EC 4.4.1.13). Catalysed by cysteine-S-conjugate beta-lyase: metC (WCLE_003110).
- N-Acetyl-L-glutamate => N-Acetyl-L-glutamate 5-phosphate. ATP + N-Acetyl-L-glutamate <=> ADP + N-Acetyl-L-glutamate 5-phosphate (R02649, EC 2.7.2.8). Catalysed by acetylglutamate kinase: argB (WCLE_005590).
- N-Acetyl-L-glutamate 5-semialdehyde => N-Acetylornithine. N-Acetylornithine + 2-Oxoglutarate <=> N-Acetyl-L-glutamate 5-semialdehyde + L-Glutamate (R02283, EC 2.6.1.11). Catalysed by acetylornithine/N-succinyldiaminopimelate aminotransferase: argD.
- D-Fructose 1,6-bisphosphate <=> D-Glyceraldehyde 3-phosphate. D-Fructose 1,6-bisphosphate <=> Glycerone phosphate + D-Glyceraldehyde 3-phosphate (R01068, EC 4.1.2.13). Catalysed by fructose-bisphosphate aldolase, class I: fbaB (WCLE_008790).
- Phenylpyruvate => L-Phenylalanine. L-Phenylalanine + 2-Oxoglutarate <=> Phenylpyruvate + L-Glutamate (R00694, EC 2.6.1.1). Catalysed by aspartate aminotransferase: aspB (WCLE_006350).
- 3-(4-Hydroxyphenyl)pyruvate => L-Tyrosine. L-Tyrosine + 2-Oxoglutarate <=> 3-(4-Hydroxyphenyl)pyruvate + L-Glutamate (R00734, EC 2.6.1.1). Catalysed by aspartate aminotransferase: aspB.
- D-Ribose 5-phosphate => 5-Phospho-alpha-D-ribose 1-diphosphate. ATP + D-Ribose 5-phosphate <=> AMP + 5-Phospho-alpha-D-ribose 1-diphosphate (R01049, EC 2.7.6.1). Catalysed by ribose-phosphate pyrophosphokinase: prsA (WCLE_010500).
- L-Aspartate <=> Oxaloacetate. L-Aspartate + 2-Oxoglutarate <=> Oxaloacetate + L-Glutamate (R00355, EC 2.6.1.1). Catalysed by aspartate aminotransferase: aspB.
- L-Glutamate => L-Glutamine. ATP + L-Glutamate + Ammonia <=> ADP + Orthophosphate + L-Glutamine (R00253, EC 6.3.1.2). Catalysed by glutamine synthetase: glnA (WCLE_012560).
- Glycine <=> L-Serine. 5,10-Methylenetetrahydrofolate + Glycine + H2O <=> Tetrahydrofolate + L-Serine (R00945, EC 2.1.2.1). Catalysed by glycine hydroxymethyltransferase: glyA (WCLE_006380).

Modules complete in this genome:
- Citrate cycle, first carbon oxidation, oxaloacetate => 2-oxoglutarate (M00010)
- PRPP biosynthesis, ribose-5P => PRPP (M00005)
